One subsystem of Brevundimonas-naejangsanensis (paromita98/RECONSTRUCTION-OF-GENOME-SCALE-METABOLIC-MODEL), a genome-scale metabolic model of Brevundimonas naejangsanensis: 65 reactions and 6 genes.

1. Succinyl-CoA:acetyl-CoA C-acyltransferase, EC 2.3.1.9, 2.3.1.16
   CoA + 3-Oxoadipyl-CoA → Acetyl-CoA + Succinyl-CoA  (cytosol)
   Genes: NZ_CP032707_1_1318063_1319265 or NZ_CP032707_1_649730_648540
   KEGG R00829; MetaNetX MNXR94967

2. acetyl-CoA:propanoyl-CoA 2-C-acetyltransferase, EC 2.3.1.9, 2.3.1.16
   Acetyl-CoA + Propionyl-CoA ⇌ CoA + 2-Methylacetoacetyl-CoA  (cytosol)
   Genes: NZ_CP032707_1_1318063_1319265 or NZ_CP032707_1_649730_648540
   KEGG R00927; MetaNetX MNXR95195

3. butanoyl-CoA:acetyl-CoA C-butanoyltransferase, EC 2.3.1.9, 2.3.1.16
   Acetyl-CoA + Butyryl-CoA ⇌ CoA + 3-Oxohexanoyl-CoA  (cytosol)
   Genes: NZ_CP032707_1_1318063_1319265 or NZ_CP032707_1_649730_648540
   KEGG R01177; MetaNetX MNXR95196

4. (S)-Hydroxyhexanoyl-CoA:NAD+ oxidoreductase, EC 1.1.1.35
   NAD + (S)-Hydroxyhexanoyl-CoA ⇌ H+ + NADH + 3-Oxohexanoyl-CoA  (cytosol)
   Genes: NZ_CP032707_1_191874_189739 or NZ_CP032707_1_851666_853837
   KEGG R04748; MetaNetX MNXR100543

5. Octanoyl-CoA:acetyl-CoA C-acyltransferase, EC 2.3.1.9, 2.3.1.16
   Acetyl-CoA + Octanoyl-CoA ⇌ CoA + 3-Oxodecanoyl-CoA  (cytosol)
   Genes: NZ_CP032707_1_1318063_1319265 or NZ_CP032707_1_649730_648540
   KEGG R03778; MetaNetX MNXR95198

6. (S)-Hydroxydecanoyl-CoA:NAD+ oxidoreductase, EC 1.1.1.35
   NAD + (S)-Hydroxydecanoyl-CoA ⇌ H+ + NADH + 3-Oxodecanoyl-CoA  (cytosol)
   Genes: NZ_CP032707_1_191874_189739 or NZ_CP032707_1_851666_853837
   KEGG R04743; MetaNetX MNXR100545

7. myristoyl-CoA:acetylCoA C-myristoyltransferase, EC 2.3.1.9, 2.3.1.16
   Acetyl-CoA + Myristoyl-CoA ⇌ CoA + 3-Oxopalmitoyl-CoA  (cytosol)
   Genes: NZ_CP032707_1_1318063_1319265 or NZ_CP032707_1_649730_648540
   KEGG R03991; MetaNetX MNXR95203

8. (S)-3-Hydroxyhexadecanoyl-CoA:NAD+ oxidoreductase, EC 1.1.1.35
   NAD + (S)-3-Hydroxyhexadecanoyl-CoA ⇌ H+ + NADH + 3-Oxopalmitoyl-CoA  (cytosol)
   Genes: NZ_CP032707_1_191874_189739 or NZ_CP032707_1_851666_853837
   KEGG R04737; MetaNetX MNXR100548

9. Decanoyl-CoA:acetyl-CoA C-acyltransferase, EC 2.3.1.9, 2.3.1.16
   Acetyl-CoA + Decanoyl-CoA ⇌ CoA + 3-Oxododecanoyl-CoA  (cytosol)
   Genes: NZ_CP032707_1_1318063_1319265 or NZ_CP032707_1_649730_648540
   KEGG R04742; MetaNetX MNXR95200

10. (S)-3-Hydroxydodecanoyl-CoA:NAD+ oxidoreductase, EC 1.1.1.35
   NAD + (S)-3-Hydroxydodecanoyl-CoA ⇌ H+ + NADH + 3-Oxododecanoyl-CoA  (cytosol)
   Genes: NZ_CP032707_1_191874_189739 or NZ_CP032707_1_851666_853837
   KEGG R04741; MetaNetX MNXR100546

11. Hexanoyl-CoA:acetyl-CoA C-acyltransferase, EC 2.3.1.9, 2.3.1.16
   Acetyl-CoA + Hexanoyl-CoA ⇌ CoA + 3-Oxooctanoyl-CoA  (cytosol)
   Genes: NZ_CP032707_1_1318063_1319265 or NZ_CP032707_1_649730_648540
   KEGG R04747; MetaNetX MNXR109092

12. (S)-Hydroxyoctanoyl-CoA:NAD+ oxidoreductase, EC 1.1.1.35
   NAD + (S)-Hydroxyoctanoyl-CoA ⇌ H+ + NADH + 3-Oxooctanoyl-CoA  (cytosol)
   Genes: NZ_CP032707_1_191874_189739 or NZ_CP032707_1_851666_853837
   KEGG R04745; MetaNetX MNXR100544

13. rxn03796, EC 2.3.1.9, 2.3.1.16
   CoA + Benzoyl acetyl-CoA ⇌ H+ + Acetyl-CoA + Benzoyl-CoA  (cytosol)
   Genes: NZ_CP032707_1_1318063_1319265 or NZ_CP032707_1_649730_648540
   KEGG R05506; MetaNetX MNXR109642

14. Acyl-CoA:acetyl-CoA C-acyltransferase, EC 2.3.1.9, 2.3.1.16
   Acetyl-CoA + Acyl-CoA ⇌ CoA + 3-Oxoacyl-CoA  (cytosol)
   Genes: NZ_CP032707_1_1318063_1319265 or NZ_CP032707_1_649730_648540
   KEGG R00391; MetaNetX MNXR100928

15. (3S)-3-Hydroxyacyl-CoA:NAD+ oxidoreductase, EC 1.1.1.35
   NAD + (S)-3-Hydroxyacyl-CoA ⇌ H+ + NADH + 3-Oxoacyl-CoA  (cytosol)
   Genes: NZ_CP032707_1_191874_189739 or NZ_CP032707_1_851666_853837
   KEGG R01778; MetaNetX MNXR100551

16. Lauroyl-CoA:acetyl-CoA C-acyltransferase, EC 2.3.1.9, 2.3.1.16
   Acetyl-CoA + Lauroyl-CoA ⇌ CoA + 3-Oxotetradecanoyl-CoA  (cytosol)
   Genes: NZ_CP032707_1_1318063_1319265 or NZ_CP032707_1_649730_648540
   KEGG R03858; MetaNetX MNXR95201

17. (S)-3-Hydroxytetradecanoyl-CoA:NAD+ oxidoreductase, EC 1.1.1.35
   H+ + NADH + 3-Oxotetradecanoyl-CoA → NAD + (S)-3-Hydroxytetradecanoyl-CoA  (cytosol)
   Genes: NZ_CP032707_1_191874_189739 or NZ_CP032707_1_851666_853837
   KEGG R04739; MetaNetX MNXR100547

18. (S)-3-Hydroxytetradecanoyl-CoA hydro-lyase, EC 4.2.1.17
   (S)-3-Hydroxytetradecanoyl-CoA ⇌ H2O + (2E)-Tetradecenoyl-CoA  (cytosol)
   Genes: NZ_CP032707_1_191874_189739 or NZ_CP032707_1_851666_853837
   KEGG R04740; MetaNetX MNXR97891

19. rxn07681, EC 2.3.1.9, 2.3.1.16
   Acetyl-CoA + OPC6-CoA ⇌ CoA + 3-Oxo-OPC8-CoA  (cytosol)
   Genes: NZ_CP032707_1_1318063_1319265 or NZ_CP032707_1_649730_648540
   KEGG R07891; MetaNetX MNXR111474

20. rxn07680, EC 1.1.1.35
   NAD + 3-Hydroxy-OPC8-CoA ⇌ H+ + NADH + 3-Oxo-OPC8-CoA  (cytosol)
   Genes: NZ_CP032707_1_191874_189739 or NZ_CP032707_1_851666_853837
   KEGG R07890; MetaNetX MNXR111473

21. rxn07685, EC 2.3.1.9, 2.3.1.16
   Acetyl-CoA + OPC4-CoA ⇌ CoA + 3-Oxo-OPC6-CoA  (cytosol)
   Genes: NZ_CP032707_1_1318063_1319265 or NZ_CP032707_1_649730_648540
   KEGG R07895; MetaNetX MNXR111478

22. rxn07684, EC 1.1.1.35
   NAD + 3-Hydroxy-OPC6-CoA ⇌ H+ + NADH + 3-Oxo-OPC6-CoA  (cytosol)
   Genes: NZ_CP032707_1_191874_189739 or NZ_CP032707_1_851666_853837
   KEGG R07894; MetaNetX MNXR111477

23. rxn07689, EC 2.3.1.9, 2.3.1.16
   Acetyl-CoA + (+)-7-Isojasmonic acid CoA ⇌ CoA + 3-Oxo-OPC4-CoA  (cytosol)
   Genes: NZ_CP032707_1_1318063_1319265 or NZ_CP032707_1_649730_648540
   KEGG R07899; MetaNetX MNXR111482

24. rxn07688, EC 1.1.1.35
   NAD + 3-Hydroxy-OPC4-CoA ⇌ H+ + NADH + 3-Oxo-OPC4-CoA  (cytosol)
   Genes: NZ_CP032707_1_191874_189739 or NZ_CP032707_1_851666_853837
   KEGG R07898; MetaNetX MNXR111481

25. rxn07727, EC 2.3.1.9, 2.3.1.16
   Acetyl-CoA + (4Z,7Z,10Z,13Z,16Z,19Z)-Docosahexaenoyl-CoA ⇌ CoA + (6Z,9Z,12Z,15Z,18Z,21Z)-3-Oxotetracosahexa-6,9,12,15,18,21-enoyl-CoA  (cytosol)
   Genes: NZ_CP032707_1_1318063_1319265 or NZ_CP032707_1_649730_648540
   KEGG R07937; MetaNetX MNXR111520

26. rxn07743, EC 2.3.1.9, 2.3.1.16
   Acetyl-CoA + (4Z,7Z,10Z,13Z,16Z)-Docosapentaenoyl-CoA ⇌ CoA + (6Z,9Z,12Z,15Z,18Z)-3-Oxotetracosapenta-6,9,12,15,18-enoyl-CoA  (cytosol)
   Genes: NZ_CP032707_1_1318063_1319265 or NZ_CP032707_1_649730_648540
   KEGG R07953; MetaNetX MNXR111536

27. 7-methyl-3-oxo-6-octenoyl-CoA:acetyl-CoA C-acyltransferase, EC 2.3.1.9, 2.3.1.16
   CoA + 7-Methyl-3-oxo-6-octenoyl-CoA ⇌ Acetyl-CoA + 5-Methylhex-4-enoyl-CoA  (cytosol)
   Genes: NZ_CP032707_1_1318063_1319265 or NZ_CP032707_1_649730_648540
   KEGG R08091; MetaNetX MNXR111670

28. 3-methylcrotonyl-CoA:acetyl-CoA C-acyltransferase, EC 2.3.1.9, 2.3.1.16
   CoA + 5-Methyl-3-oxo-4-hexenoyl-CoA ⇌ H+ + Acetyl-CoA + Dimethylacryloyl-CoA  (cytosol)
   Genes: NZ_CP032707_1_1318063_1319265 or NZ_CP032707_1_649730_648540
   KEGG R08095; MetaNetX MNXR111674

29. 3-Hydroxyisopentyl-CoA hydro-lyase, EC 4.2.1.17
   3-Hydroxyisovaleryl-CoA ⇌ H2O + H+ + Dimethylacryloyl-CoA  (cytosol)
   Genes: NZ_CP032707_1_191874_189739 or NZ_CP032707_1_851666_853837
   KEGG R04137; MetaNetX MNXR97882

30. (S)-3-Hydroxybutanoyl-CoA:NAD+ oxidoreductase, EC 1.1.1.35
   NAD + (S)-3-Hydroxybutyryl-CoA ⇌ H+ + NADH + Acetoacetyl-CoA  (cytosol)
   Genes: NZ_CP032707_1_191874_189739 or NZ_CP032707_1_851666_853837
   KEGG R01975; MetaNetX MNXR100541

31. 3-Hydroxypropionyl-CoA hydro-lyase, EC 4.2.1.17
   3-Hydroxypropanoyl-CoA ⇌ H2O + Acrylyl-CoA  (cytosol)
   Genes: NZ_CP032707_1_191874_189739 or NZ_CP032707_1_851666_853837
   KEGG R03045; MetaNetX MNXR100691

32. (S)-3-Hydroxydodecanoyl-CoA hydro-lyase, EC 4.2.1.17
   (S)-3-Hydroxydodecanoyl-CoA ⇌ H2O + (2E)-Dodecenoyl-CoA  (cytosol)
   Genes: NZ_CP032707_1_191874_189739 or NZ_CP032707_1_851666_853837
   KEGG R04170; MetaNetX MNXR97890

33. (2S,3S)-3-Hydroxy-2-methylbutanoyl-CoA hydro-liase, EC 4.2.1.17
   2-methyl-3-hydroxy-butyryl-CoA ⇌ H2O + Tiglyl-CoA  (cytosol)
   Genes: NZ_CP032707_1_191874_189739 or NZ_CP032707_1_851666_853837
   KEGG R04204; MetaNetX MNXR97894

34. Enoyl-CoA-hydratase-1, EC 4.2.1.17
   H2O + H+ + Tiglyl-CoA ⇌ 3-Hydroxy-2-methyl-butyryl-CoA  (cytosol)
   Genes: NZ_CP032707_1_191874_189739 or NZ_CP032707_1_851666_853837

35. (S)-3-Hydroxyisobutyryl-CoA hydro-lyase, EC 4.2.1.17
   H2O + Methacrylyl-CoA ⇌ (S)-3-Hydroxyisobutyryl-CoA  (cytosol)
   Genes: NZ_CP032707_1_191874_189739 or NZ_CP032707_1_851666_853837
   MetaNetX MNXR97885

36. (S)-3-Hydroxyhexadecanoyl-CoA hydro-lyase, EC 4.2.1.17
   (S)-3-Hydroxyhexadecanoyl-CoA ⇌ H2O + (2E)-Hexadecenoyl-CoA  (cytosol)
   Genes: NZ_CP032707_1_191874_189739 or NZ_CP032707_1_851666_853837
   KEGG R04738; MetaNetX MNXR97892

37. (S)-Hydroxydecanoyl-CoA hydro-lyase, EC 4.2.1.17
   (S)-Hydroxydecanoyl-CoA ⇌ H2O + (2E)-Decenoyl-CoA  (cytosol)
   Genes: NZ_CP032707_1_191874_189739 or NZ_CP032707_1_851666_853837
   KEGG R04744; MetaNetX MNXR97889

38. (S)-Hydroxyoctanoyl-CoA hydro-lyase, EC 4.2.1.17
   (S)-Hydroxyoctanoyl-CoA ⇌ H2O + (2E)-Octenoyl-CoA  (cytosol)
   Genes: NZ_CP032707_1_191874_189739 or NZ_CP032707_1_851666_853837
   KEGG R04746; MetaNetX MNXR97888

39. (S)-Hydroxyhexanoyl-CoA hydro-lyase, EC 4.2.1.17
   (S)-Hydroxyhexanoyl-CoA ⇌ H2O + (2E)-Hexenoyl-CoA  (cytosol)
   Genes: NZ_CP032707_1_191874_189739 or NZ_CP032707_1_851666_853837
   KEGG R04749; MetaNetX MNXR97886

40. 3alpha,7alpha,24-trihydroxy-5beta-cholestanoyl-CoA:NAD+ oxidoreductase, EC 1.1.1.35
   NAD + 3alpha,7alpha,24-Trihydroxy-5beta-cholestanoyl-CoA ⇌ H+ + NADH + 3alpha,7alpha-Dihydroxy-5beta-24-oxocholestanoyl-CoA  (cytosol)
   Genes: NZ_CP032707_1_191874_189739 or NZ_CP032707_1_851666_853837
   KEGG R04810; MetaNetX MNXR109134

41. acetyl-CoA C-acyltransferase, putative / 3-ketoacyl-CoA thiolase, putative, EC 2.3.1.9, 2.3.1.16
   CoA + 3alpha,7alpha-Dihydroxy-5beta-24-oxocholestanoyl-CoA → Propionyl-CoA + Chenodeoxyglycocholoyl-CoA  (cytosol)
   Genes: NZ_CP032707_1_1318063_1319265 or NZ_CP032707_1_649730_648540

42. 3alpha,7alpha,12alpha,24-tetrahydroxy-5beta-cholestanoyl-CoA:NAD+ oxidoreductase, EC 1.1.1.35
   NAD + 3alpha,7alpha,12alpha,24-Tetrahydroxy-5beta-cholestanoyl-CoA ⇌ H+ + NADH + 3alpha,7alpha,12alpha-Trihydroxy-5beta-24-oxocholestanoyl-CoA  (cytosol)
   Genes: NZ_CP032707_1_191874_189739 or NZ_CP032707_1_851666_853837
   KEGG R04812; MetaNetX MNXR109136

43. 3alpha,7alpha,12alpha,24-tetrahydroxy-5beta-cholestanoyl-CoA:NAD+ oxidoreductase, EC 1.1.1.35
   NAD + (24R,25R)-3alpha,7alpha,12alpha,24-Tetrahydroxy-5beta-cholestan-26- oyl-CoA ⇌ H+ + NADH + 3alpha,7alpha,12alpha-Trihydroxy-5beta-24-oxocholestanoyl-CoA  (cytosol)
   Genes: NZ_CP032707_1_191874_189739 or NZ_CP032707_1_851666_853837

44. (3S)-3-Hydroxyacyl-CoA:NAD+ oxidoreductase, EC 1.1.1.35
   NAD + (Hydroxymethylphenyl)succinyl-CoA ⇌ H+ + NADH + Benzoylsuccinyl-CoA  (cytosol)
   Genes: NZ_CP032707_1_191874_189739 or NZ_CP032707_1_851666_853837
   KEGG R05575; MetaNetX MNXR109693

45. cis-2-Methyl-5-isopropylhexa-2,5-dienoyl-CoA hydro-lyase, EC 4.2.1.17
   H2O + cis-2-Methyl-5-isopropylhexa-2,5-dienoyl-CoA ⇌ 3-Hydroxy-2,6-dimethyl-5-methylene-heptanoyl-CoA  (cytosol)
   Genes: NZ_CP032707_1_191874_189739 or NZ_CP032707_1_851666_853837
   KEGG R06411; MetaNetX MNXR110228

46. trans-2-Methyl-5-isopropylhexa-2,5-dienoyl-CoA hydro-lyase, EC 4.2.1.17
   H2O + trans-2-Methyl-5-isopropylhexa-2,5-dienoyl-CoA ⇌ 3-Hydroxy-2,6-dimethyl-5-methylene-heptanoyl-CoA  (cytosol)
   Genes: NZ_CP032707_1_191874_189739 or NZ_CP032707_1_851666_853837
   KEGG R06412; MetaNetX MNXR110229

47. (S)-3-hydroxyacyl-CoA:NAD+ oxidoreductase, EC 1.1.1.35
   H+ + NADH + 3-Oxoadipyl-CoA → NAD + (3S)-3-Hydroxyadipyl-CoA  (cytosol)
   Genes: NZ_CP032707_1_191874_189739 or NZ_CP032707_1_851666_853837
   KEGG R06941; MetaNetX MNXR100555

48. (3S)-3-hydroxyacyl-CoA hydro-lyase, EC 4.2.1.17
   H2O + 5-Carboxy-2-pentenoyl-CoA ⇌ H+ + (3S)-3-Hydroxyadipyl-CoA  (cytosol)
   Genes: NZ_CP032707_1_191874_189739 or NZ_CP032707_1_851666_853837
   MetaNetX MNXR110666

49. (3S)-3-Hydroxyacyl-CoA hydro-lyase, EC 4.2.1.17
   (S)-3-Hydroxyacyl-CoA ⇌ H2O + trans-2-Enoyl-CoA  (cytosol)
   Genes: NZ_CP032707_1_191874_189739 or NZ_CP032707_1_851666_853837
   KEGG R02685; MetaNetX MNXR107667

50. (3R)-3-Hydroxyacyl-CoA hydro-lyase, EC 4.2.1.17
   (R)-3-Hydroxyacyl-CoA ⇌ H2O + cis-2,3-Dehydroacyl-CoA  (cytosol)
   Genes: NZ_CP032707_1_191874_189739 or NZ_CP032707_1_851666_853837
   KEGG R03224; MetaNetX MNXR108030

51. rxn07679, EC 4.2.1.17
   3-Hydroxy-OPC8-CoA ⇌ H2O + trans-2-Enoyl-OPC8-CoA  (cytosol)
   Genes: NZ_CP032707_1_191874_189739 or NZ_CP032707_1_851666_853837
   KEGG R07889; MetaNetX MNXR111472

52. rxn07683, EC 4.2.1.17
   3-Hydroxy-OPC6-CoA ⇌ H2O + trans-2-Enoyl-OPC6-CoA  (cytosol)
   Genes: NZ_CP032707_1_191874_189739 or NZ_CP032707_1_851666_853837
   KEGG R07893; MetaNetX MNXR111476

53. rxn07687, EC 4.2.1.17
   3-Hydroxy-OPC4-CoA ⇌ H2O + trans-2-Enoyl-OPC4-CoA  (cytosol)
   Genes: NZ_CP032707_1_191874_189739 or NZ_CP032707_1_851666_853837
   KEGG R07897; MetaNetX MNXR111480

54. 3-hydroxy-5-methylhex-4-enoyl-CoA hydro-lyase, EC 4.2.1.17
   H2O + (2E)-5-Methylhexa-2,4-dienoyl-CoA ⇌ 3-Hydroxy-5-methylhex-4-enoyl-CoA  (cytosol)
   Genes: NZ_CP032707_1_191874_189739 or NZ_CP032707_1_851666_853837
   KEGG R08093; MetaNetX MNXR111672

55. 3-hydroxy-5-methylhex-4-enoyl-CoA:NAD+ oxidoreductase, EC 1.1.1.35
   NAD + 3-Hydroxy-5-methylhex-4-enoyl-CoA ⇌ H+ + NADH + 5-Methyl-3-oxo-4-hexenoyl-CoA  (cytosol)
   Genes: NZ_CP032707_1_191874_189739 or NZ_CP032707_1_851666_853837
   KEGG R08094; MetaNetX MNXR111673

56. 3-hydroxyacyl-CoA dehydratase (3-hydroxyoctadecanoyl-CoA), EC 4.2.1.17
   (S)-3-Hydroxyoctadecanoyl-CoA ⇌ H2O + (2E)-Octadecenoyl-CoA  (cytosol)
   Genes: NZ_CP032707_1_191874_189739 or NZ_CP032707_1_851666_853837

57. 3-hydroxyacyl-CoA dehydrogenase (3-oxooctadecanoyl-CoA), EC 1.1.1.35
   NAD + (S)-3-Hydroxyoctadecanoyl-CoA → H+ + NADH + 3-Oxostearoyl-CoA  (cytosol)
   Genes: NZ_CP032707_1_191874_189739 or NZ_CP032707_1_851666_853837

58. 3-ketoacyl-CoA thiolase, EC 2.3.1.9, 2.3.1.16
   CoA + 3-Oxostearoyl-CoA → H+ + Acetyl-CoA + Palmitoyl-CoA  (cytosol)
   Genes: NZ_CP032707_1_1318063_1319265 or NZ_CP032707_1_649730_648540

59. acyl-CoA oxidase (hexadecanoyl-CoA), peroxisomal, EC 1.3.3.6
   O2 + Palmitoyl-CoA → H2O2 + (2E)-Hexadecenoyl-CoA  (cytosol)
   Genes: NZ_CP032707_1_987078_985828

60. acyl-CoA oxidase (octadecanoyl-CoA), peroxisomal, EC 1.3.3.6
   H+ + O2 + strcoa → H2O2 + (2E)-Octadecenoyl-CoA  (cytosol)
   Genes: NZ_CP032707_1_987078_985828

61. acyl-CoA oxidase, EC 1.3.3.6
   O2 + Myristoyl-CoA → H2O2 + (2E)-Tetradecenoyl-CoA  (cytosol)
   Genes: NZ_CP032707_1_987078_985828

62. acyl-CoA oxidase (dodecanoyl-CoA), peroxisomal, EC 1.3.3.6
   O2 + Lauroyl-CoA → H2O2 + (2E)-Dodecenoyl-CoA  (cytosol)
   Genes: NZ_CP032707_1_987078_985828

63. acyl-CoA oxidase (decanoyl-CoA), peroxisomal, EC 1.3.3.6
   O2 + Decanoyl-CoA → H2O2 + (2E)-Decenoyl-CoA  (cytosol)
   Genes: NZ_CP032707_1_987078_985828

64. Enoyl-CoA hydratase, EC 4.2.1.17
   H2O + H+ + Methacrylyl-CoA ⇌ 3-Hydroxyisobutyryl-CoA  (cytosol)
   Genes: NZ_CP032707_1_191874_189739 or NZ_CP032707_1_851666_853837

65. 3-Hydroxy-2-methylpropanoate:NAD+ oxidoreductase, EC 1.1.1.35
   NAD + (2R)-3-hydroxy-2-methylpropanoate ⇌ H+ + NADH + (2S)-2-methyl-3-oxopropanoate  (cytosol)
   Genes: NZ_CP032707_1_191874_189739 or NZ_CP032707_1_851666_853837 or NZ_CP032707_1_2807763_2806885

Subsystem: fatty acid beta-oxidation VI (peroxisome)